Ascorbate and aldarate metabolism in Cyanothece sp. (strain ATCC 51142)
Subsystem of Path2Models BMID000000140789, a genome-scale metabolic model of Cyanothece sp. (strain ATCC 51142). It holds 3 reactions and 3 genes.
The model assigns no subsystems; reactions are grouped by the KEGG pathway of their KEGG reaction, so a group may be only a fragment of its pathway. Arrows are two-way because the pipeline did not curate directions.

1. 2,5-dioxopentanoate:NADP+ 5-oxidoreductase (MNXR5727_i), EC 1.2.1.-, 1.2.1.26, 1.2.1.3
   H2O + NADP(+) + 2,5-dioxopentanoate <=> 2 H(+) + 2-oxoglutarate + NADPH  (intracellular)
   Genes: cce_2680 or cce_3229

2. UDP-glucose:NAD+ 6-oxidoreductase (MNXR24865_i), EC 1.1.1.22
   H2O + UDP-D-glucose(2-) + 2 NAD(+) <=> 3 H(+) + 2 NADH(2-) + UDP-alpha-D-glucuronate(3-)  (intracellular)
   Genes: cce_3423

3. D-Glucuronolactone:NAD+ oxidoreductase (MNXR31570_i), EC 1.2.1.3
   3 H(+) + NADH(2-) + D-glucarate <=> D-glucurono-6,3-lactone + 2 H2O + NAD(+)  (intracellular)
   Genes: cce_2680 or cce_3229